One subsystem of 29466.62 (emmamglass/PATHGENN), a genome-scale metabolic model of Veillonella parvula: 3 reactions and 3 genes.
The model file names no subsystems; reactions are grouped by the subsystem or pathway that their identifiers have in BiGG, VMH, KEGG or MetaCyc, so a group may be only a fragment of its pathway.
Gene identifiers with a prefix, such as vpr:Vpar_1112, appear to be sequence matches in KEGG and can belong to other species.

1. UDP-N-acetylmuramate:L-alanine ligase (ADP-forming), EC 6.3.2.8
   UDP-MurNAc + ATP + L-Alanine -> UDP-N-acetylmuramoyl-L-alanine + ADP + Phosphate + H+  (cytosol)
   Genes: vpr:Vpar_1112

2. UDP-N-acetylmuramoyl-L-alanine:D-glutamate ligase(ADP-forming), EC 6.3.2.9
   UDP-N-acetylmuramoyl-L-alanine + ATP + D-Glutamate -> UDP-N-acetylmuramoyl-L-alanyl-D-glutamate + ADP + Phosphate + H+  (cytosol)
   Genes: vpr:Vpar_1114

3. Glutamate Racemase, EC 5.1.1.3
   L-Glutamate <-> D-Glutamate  (cytosol)
   Genes: vpr:Vpar_0430

Subsystem: D-Glutamine and D-glutamate metabolism